Secondary Metabolites: Leucine Biosynthesis (SMP0453410)

Organism: Escherichia coli O111:H- str. 11128
Category: Metabolite Pathway / Metabolic
Propagated by homology from SMP0000996

Summary:
Leucine biosynthesis involves a five-step conversion process starting with a 3-methyl-2-oxovaleric acid interacting with acetyl-CoA and a water molecule through a 2-isopropylmalate synthase resulting in Coenzyme A, hydrogen Ion and 2-isopropylmalic acid. The latter compound reacts with isopropylmalate isomerase which dehydrates the compound resulting in a Isopropylmaleate. This compound reacts with water through a isopropylmalate isomerase resulting in 3-isopropylmalate. This compound interacts with a NAD-driven D-malate / 3-isopropylmalate dehydrogenase results in 2-isopropyl-3-oxosuccinate. This compound interacts spontaneously with hydrogen resulting in the release of carbon dioxide and ketoleucine. Ketoleucine interacts in a reversible reaction with L-glutamic acid through a branched-chain amino-acid aminotransferase resulting in Oxoglutaric acid and L-leucine. 2-isopropylmalate synthase and terminal transaminase TyrB can both be suppressed by leucine. 2-keto-isovalerate and tyrosine can both inhibit the TyrB, which lead to absence of IlvE activity. Without IlvE activity, 2-ketoisocaproate could not convert to leucine since branched-chain amino-acid aminotransferase (IlvE) is the only enzyme to facilitate the reaction.

References:
PMID 1630901, PMID 9278503, PMID 16738553, PMID 2124684, PMID 9003442, PMID 8875643, PMID 9086278, PMID 9097040, PMID 3897211, PMID 392469, PMID 3550695, PMID 3521591, PMID 3907634, PMID 3308851